D-Amino acid metabolism - Clostridium botulinum B Eklund 17B (NRP)
KEGG pathway cbk00470
Organism: Clostridium botulinum B Eklund 17B (NRP) (Prokaryotes > Bacteria > Clostridia > Clostridium)
Projected from a reference pathway through KEGG orthologs, so not all of it need apply to this organism.
Class: Metabolism > Metabolism of other amino acids

## Reactions
  L-Alanine <=> D-Alanine (R00401, EC 5.1.1.1). Catalysed by alanine racemase: alr (CLL_A1573).
  D-Alanine => D-Alanyl-D-alanine. ATP + 2 D-Alanine <=> ADP + Orthophosphate + D-Alanyl-D-alanine (R01150, EC 6.3.2.4). Catalysed by D-alanine-D-alanine ligase: ddlB (CLL_A3075).
  D-Alanine => O-D-Alanyl-poly(ribitol phosphate). ATP + D-Alanine + Poly(ribitol phosphate) <=> AMP + Diphosphate + O-D-Alanyl-poly(ribitol phosphate) (R02718, EC 6.1.1.13). Catalysed by D-alanine--poly(phosphoribitol) ligase subunit 1: dltA (CLL_A0687); D-alanine--poly(phosphoribitol) ligase subunit 2: dltC (CLL_A0689).
  D-Glutamate => UDP-N-acetylmuramoyl-L-alanyl-D-glutamate. ATP + UDP-N-acetylmuramoyl-L-alanine + D-Glutamate <=> ADP + Orthophosphate + UDP-N-acetylmuramoyl-L-alanyl-D-glutamate (R02783, EC 6.3.2.9). Catalysed by UDP-N-acetylmuramoylalanine--D-glutamate ligase: murD (CLL_A0183).
  L-Glutamate <=> D-Glutamate (R00260, EC 5.1.1.3). Catalysed by glutamate racemase: murI (CLL_A0074).
  LL-2,6-Diaminoheptanedioate <=> meso-2,6-Diaminoheptanedioate (R02735, EC 5.1.1.7). Catalysed by diaminopimelate epimerase: dapF (CLL_A2428).
  meso-2,6-Diaminoheptanedioate => L-Lysine. meso-2,6-Diaminoheptanedioate <=> L-Lysine + CO2 (R00451, EC 4.1.1.20). Catalysed by diaminopimelate decarboxylase: lysA (CLL_A3286).
